One subsystem of Path2Models BMID000000142651, a genome-scale metabolic model of Morganella morganii subsp. morganii KT: 17 reactions and 8 genes.
The model assigns no subsystems; reactions are grouped by the KEGG pathway of their KEGG reaction, so a group may be only a fragment of its pathway. Arrows are two-way because the pipeline did not curate directions.

reaction | equation | compartment | EC | gene rule | PMID
Pyridoxamine-5'-phosphate:oxygen oxidoreductase (deaminating) | H2O + pyridoxamine 5'-phosphate(1-) + dioxygen ⇌ NH4(+) + pyridoxal 5'-phosphate + hydrogen peroxide | intracellular | 1.4.3.5 | MU9_2384 | -
Pyridoxamine:oxygen oxidoreductase (deaminating) | H2O + dioxygen + pyridoxaminium(1+) ⇌ NH4(+) + hydrogen peroxide + pyridoxal | intracellular | 1.4.3.5 | MU9_2384 | -
ATP:pyridoxal 5'-phosphotransferase | H(+) + pyridoxal 5'-phosphate + ADP ⇌ ATP + pyridoxal | intracellular | 2.7.1.35 | MU9_2382 | -
Pyridoxine:oxygen oxidoreductase (deaminating) | dioxygen + pyridoxine ⇌ hydrogen peroxide + pyridoxal | intracellular | 1.1.3.12, 1.4.3.5 | MU9_2384 | -
Pyridoxine:NADP+ 4-oxidoreductase | H(+) + pyridoxal + NADPH ⇌ pyridoxine + NADP(+) | intracellular | 1.1.1.65 | MU9_2384 | -
ATP:pyridoxine 5'-phosphotransferase | H(+) + pyridoxine 5'-phosphate(2-) + ADP ⇌ ATP + pyridoxine | intracellular | 2.7.1.-, 2.7.1.35 | MU9_2382 | -
pyridoxine-5'-phosphate phosphohydrolase | H2O + pyridoxine 5'-phosphate(2-) ⇌ pyridoxine + phosphate | intracellular | 3.1.3.74 | MU9_2382 | -
pyridoxal-5'-phosphate phosphohydrolase | pyridoxal + phosphate ⇌ pyridoxal 5'-phosphate + H2O | intracellular | 3.1.3.74 | MU9_2382 | -
Pyridoxine 5-phosphate:oxygen oxidoreductase | dioxygen + pyridoxine 5'-phosphate(2-) ⇌ pyridoxal 5'-phosphate + hydrogen peroxide | intracellular | 1.4.3.5 | MU9_2384 | -
ATP:pyridoxal 5'-phosphotransferase | H(+) + pyridoxamine 5'-phosphate(1-) + ADP ⇌ ATP + pyridoxaminium(1+) | intracellular | 2.7.1.35 | MU9_2382 | -
pyridoxamine-5'-phosphate phosphohydrolase | H2O + pyridoxamine 5'-phosphate(1-) ⇌ pyridoxaminium(1+) + phosphate | intracellular | 3.1.3.74 | MU9_2382 | -
pyridoxine 5'-phosphate synthase | H(+) + 2 H2O + pyridoxine 5'-phosphate(2-) + phosphate ⇌ 3-ammonio-2-oxopropyl phosphate(1-) + 1-deoxy-D-xylulose 5-phosphate(2-) | intracellular | 2.6.99.2 | MU9_1663 | -
O-Phospho-4-hydroxy-L-threonine phospho-lyase (adding water) | H2O + 4-(phosphonooxy)-L-threonine ⇌ 4-hydroxy-L-threonine + phosphate | intracellular | 4.2.3.1 | MU9_838 | -
NAD-dependent threonine 4-phosphate dehydrogenase | 2 H(+) + NADH(2-) + (2S)-2-amino-3-oxo-4-(phosphonatooxy)butanoate ⇌ 4-(phosphonooxy)-L-threonine + NAD(+) | intracellular | 1.1.1.262 | MU9_889 | -
4-phospho-D-erythronate:NAD+ 2-oxidoreductase | H(+) + NADH(2-) + (R)-3-hydroxy-2-oxo-4-(phosphonatoooxy)butanoate ⇌ 4-O-phosphonato-D-erythronate(3-) + NAD(+) | intracellular | 1.1.1.290 | MU9_2580 | -
D-erythrose 4-phosphate:NAD+ oxidoreductase | H2O + D-erythrose 4-phosphate(2-) + NAD(+) ⇌ 2 H(+) + NADH(2-) + 4-O-phosphonato-D-erythronate(3-) | intracellular | 1.2.1.72 | MU9_1173 | -
O-Phospho-4-hydroxy-L-threonine:2-oxoglutarate aminotransferase | 2-oxoglutarate + 4-(phosphonooxy)-L-threonine ⇌ (R)-3-hydroxy-2-oxo-4-(phosphonatoooxy)butanoate + L-glutamate | intracellular | 2.6.1.52 | MU9_1530 | -

Genes: MU9_2384, MU9_2382, MU9_838, MU9_889, MU9_1530, MU9_2580, MU9_1173, MU9_1663

Subsystem: Vitamin B6 metabolism